Methionine Metabolism in an organism or community that the file does not name
Subsystem of modelGb1_bin17 (Angione-Lab/XTREAM-WP2-metabolic-modelling), a genome-scale metabolic model of an organism or community that the file does not name. It holds 3 reactions and 2 genes.
The model file names no subsystems; reactions are grouped by the subsystem or pathway that their identifiers have in BiGG, VMH, KEGG or MetaCyc, so a group may be only a fragment of its pathway.

1. Adenosylhomocysteinase, EC 3.3.1.1
   S-Adenosyl-L-homocysteine + H2O <-> Adenosine + L-Homocysteine  (cytosol)
   Genes: NODE_16_length_77539_cov_13_483145

2. Methionine synthase, EC 2.1.1.13
   5-Methyltetrahydrofolate + L-Homocysteine -> H+ + L-Methionine + 5,6,7,8-Tetrahydrofolate  (cytosol)
   Genes: NODE_188_length_38698_cov_13_467873

3. Methionine adenosyltransferase, EC 2.5.1.6
   ATP + H2O + L-Methionine -> S-Adenosyl-L-methionine + Phosphate + Diphosphate  (cytosol)

Genes: NODE_16_length_77539_cov_13_483145, NODE_188_length_38698_cov_13_467873